Riboflavin metabolism in Fusobacterium nucleatum subsp. nucleatum (strain ATCC 25586 / CIP 101130 / JCM 8532 / LMG 13131)
Subsystem of Path2Models BMID000000141334, a genome-scale metabolic model of Fusobacterium nucleatum subsp. nucleatum (strain ATCC 25586 / CIP 101130 / JCM 8532 / LMG 13131). It holds 9 reactions and 5 genes.
The model assigns no subsystems; reactions are grouped by the KEGG pathway of their KEGG reaction, so a group may be only a fragment of its pathway. Arrows are two-way because the pipeline did not curate directions.

- H(+) + ATP + flavin mononucleotide ⇌ diphosphate(3-) + FAD in the intracellular. ATP:FMN adenylyltransferase (EC 2.7.7.2), encoded by FN0707.
- 3 H2O + GTP ⇌ 2 H(+) + diphosphate(3-) + formate + 2,5-diamino-4-hydroxy-6-(5-phosphonatoribosylamino)pyrimidine(3-) in the intracellular. GTP 7,8-8,9-dihydrolase (diphosphate-forming) (EC 3.5.4.25), encoded by FN1508.
- H(+) + H2O + 2,5-diamino-4-hydroxy-6-(5-phosphonatoribosylamino)pyrimidine(3-) ⇌ NH4(+) + 5-amino-6-(5-phospho-D-ribosylamino)uracil in the intracellular. 2,5-Diamino-6-hydroxy-4-(5-phosphoribosylamino)-pyrimidine 2-aminohydrolase (EC 3.5.4.26), encoded by FN1506.
- H(+) + 5-amino-6-(5-phospho-D-ribosylamino)uracil + NADPH ⇌ 5-amino-6-(5-phospho-D-ribitylamino)uracil + NADP(+) in the intracellular. 5-amino-6-(5-phosphoribitylamino)uracil:NADP+ 1'-oxidoreductase (EC 1.1.1.193), encoded by FN1506.
- H(+) + 1-deoxy-L-glycero-tetrulose 4-phosphate + formate ⇌ D-ribulose 5-phosphate(2-) in the intracellular. D-ribulose 5-phosphate formate-lyase (L-3,4-dihydroxybutan-2-one 4-phosphate-forming) (EC 4.1.99.12), encoded by FN1508.
- H(+) + flavin mononucleotide + ADP ⇌ riboflavin + ATP in the intracellular. ATP:riboflavin 5'-phosphotransferase (EC 2.7.1.26), encoded by FN0707.
- H(+) + riboflavin + 5-amino-6-(D-ribitylamino)uracil ⇌ H(+) + 2 6,7-dimethyl-8-(1-D-ribityl)lumazine in the intracellular. 6,7-Dimethyl-8-(1-D-ribityl)lumazine:6,7-dimethyl-8-(1-D-ribityl)lumazine 2,3-butanediyltransferase (EC 2.5.1.9), encoded by FN1507.
- H(+) + 6,7-dimethyl-8-(1-D-ribityl)lumazine + 2 H2O + phosphate ⇌ H(+) + 1-deoxy-L-glycero-tetrulose 4-phosphate + 5-amino-6-(D-ribitylamino)uracil in the intracellular. 5-amino-6-(D-ribitylamino)uracil butanedionetransferase (EC 2.5.1.78, 2.5.1.9), encoded by FN1505.
- H(+) + CDP + flavin mononucleotide ⇌ riboflavin + CTP(3-) in the intracellular. CTP:riboflavin 5'-phosphotransferase (EC 2.7.1.161), encoded by FN0707.